AGORA2 Enterococcus faecalis B15725: NAD metabolism
Organism: Enterococcus faecalis B15725
11 reactions and 9 genes.

reaction | equation | compartment | EC | gene rule | PMID
NADK: NAD Kinase | ATP + NAD+ => ADP + H+ + NADP+ | cytosol | 2.7.1.23 | Q93_RS07795 | -
NADK2: NAD kinase (dTTP) | dTTP + NAD+ => dTDP + H+ + NADP+ | cytosol | 2.7.1.23 | Q93_RS07795 | -
NPR: NADH peroxidase | Hydrogen peroxide + H+ + NADH => 2 H2O + NAD+ | cytosol | - | Q93_RS04665 | -
PNP: Purine-Nucleoside Phosphorylase | phosphate + N-Ribosylnicotinamide <=> H+ + Nicotinamide + alpha-D-Ribose 1-phosphate | cytosol | 2.4.2.-, 2.4.2.1 | (Q93_RS09595 or Q93_RS09600) or Q93_RS09600 | -
NNAM: nicotinamidase | H2O + Nicotinamide => Nicotinate + Ammonium | cytosol | 3.5.1.19 | Q93_RS07975 | -
NAPRT: NAPRTase | H+ + Nicotinate + 5-Phospho-alpha-D-ribose 1-diphosphate => Nicotinate D-ribonucleotide + Diphosphate | cytosol | 2.4.2.11 | Q93_RS07595 | -
NNATr: Nicotinate-Nucleotide Adenylyltransferase | ATP + H+ + Nicotinate D-ribonucleotide => Deamino-NAD+ + Diphosphate | cytosol | 2.7.7.1, 2.7.7.18 | 1151186.3.2919_4.peg | -
NADS1: NAD synthase (nh3) | ATP + Deamino-NAD+ + Ammonium => AMP + H+ + NAD+ + Diphosphate | cytosol | 6.3.1.5, 6.3.5.1 | 1151186.3.682.peg | -
NNDMBRT: Nicotinate-nucleotide dimethylbenzimidazole phosphoribosyltransferase | 5,6-Dimethylbenzimidazole + Nicotinate D-ribonucleotide => N1-(5-Phospho-alpha-D-ribosyl)-5,6-dimethylbenzimidazole + H+ + Nicotinate | cytosol | 2.4.2.21 | - | -
NP1_r: nucleotide phosphatase | H+ + Nicotinate + alpha-D-Ribose 1-phosphate <=> Nicotinate D-ribonucleoside + phosphate | cytosol | 2.4.2.1 | Q93_RS09595 or Q93_RS09600 | -
NT5C: Nicotinate D-Ribonucleotide Phosphohydrolase | H2O + Nicotinate D-ribonucleotide => Nicotinate D-ribonucleoside + phosphate | cytosol | 3.1.3.-, 3.1.3.5 | Q93_RS10045 | -

Genes: Q93_RS07795, 1151186.3.682.peg, Q93_RS07595, Q93_RS07975, 1151186.3.2919_4.peg, Q93_RS09595, Q93_RS09600, Q93_RS04665, Q93_RS10045